O-glycan metabolism in Homo sapiens
Subsystem of Imatm1 (ssbio/Alveolar-Macrophage), a genome-scale metabolic model of Homo sapiens. It holds 9 reactions and 26 genes.

1. MAR07436, EC 2.4.1.41
   [protein]-L-serine + UDP-N-acetyl-D-galactosamine => H+ + Tn-antigen + UDP  (Golgi apparatus)
   Genes: GALNT16 or GALNT7 or GALNT18 or GALNT3 or GALNT12 or GALNT8 or GALNT15 or GALNT5 or GALNT6 or GALNT1 or GALNT2 or GALNT13 or GALNT14 or GALNT10 or GALNTL6 or GALNT11 or GALNT9 or GALNT17 or GALNT4

2. MAR07174, EC 2.4.1.147
   Tn-antigen + UDP-N-acetylglucosamine => core 3 + H+ + UDP  (Golgi apparatus)
   Genes: B3GNT6

3. MAR07175, EC 2.4.1.148
   core 3 + UDP-N-acetylglucosamine => core 4 + H+ + UDP  (Golgi apparatus)
   Genes: GCNT3 or B3GNT6

4. MAR07180, EC 2.4.1.102
   Tn-antigen + UDP-N-acetylglucosamine => G00031 + H+ + UDP  (Golgi apparatus)
   Genes: GCNT3 or GCNT4 or GCNT1

5. MAR07181, EC 2.4.1.-
   G00031 + UDP-galactose => G00032 + H+ + UDP  (Golgi apparatus)
   Genes: B4GALT5

6. MAR07438, EC 2.4.1.122
   Tn-antigen + UDP-galactose => H+ + T-antigen + UDP  (Golgi apparatus)
   Genes: C1GALT1 or C1GALT1C1

7. MAR07440, EC 2.4.1.102
   T-antigen + UDP-N-acetylglucosamine => core 2 + H+ + UDP  (Golgi apparatus)
   Genes: GCNT3 or GCNT4 or GCNT1

8. MAR08256
   Tn-antigen + UDP-N-acetyl-D-galactosamine => core 5 + H+ + UDP  (Golgi apparatus)

9. Galnac Transferase, Golgi Apparatus (MAR01353), EC 2.4.1.41
   UDP-N-acetyl-D-galactosamine + Protein-Linked Serine Or Threonine Residue (O-Glycosylation Site) => H+ + Tn-antigen + UDP  (Golgi apparatus)
   Genes: GALNT7 or GALNT3 or GALNT12 or GALNT8 or GALNT15 or GALNT5 or GALNT6 or GALNT1 or GALNT2 or GALNT13 or GALNT14 or GALNT10 or GALNT11 or GALNT9 or GALNT4
   Evidence: PMID 10767557, 12417297, 12507512, 12634319, 15147861, 9765313